A KEGG organism pathway
Organism: Geodermatophilus obscurus (Prokaryotes > Bacteria > Actinomycetota > Geodermatophilus) (part 7 of 8)
Genes are placed on KEGG's reference pathway by orthology. The organism may not use every step.

[Further reactions]
2,4,6/3,5-Pentahydroxycyclohexanone <=> 3D-3,5/4-Trihydroxycyclohexane-1,2-dione. 2,4,6/3,5-Pentahydroxycyclohexanone <=> 3D-3,5/4-Trihydroxycyclohexane-1,2-dione + H2O (R02782, EC 4.2.1.44). Catalysed by inosose dehydratase: Gobs_2746.
3D-3,5/4-Trihydroxycyclohexane-1,2-dione <=> 5-Deoxy-D-glucuronate. 3D-3,5/4-Trihydroxycyclohexane-1,2-dione + H2O <=> 5-Deoxy-D-glucuronate (R08603, EC 3.7.1.22). Catalysed by 3D-(3,5/4)-trihydroxycyclohexane-1,2-dione acylhydrolase (decyclizing): Gobs_2745.
5-Deoxy-D-glucuronate <=> 2-Deoxy-5-keto-D-gluconic acid (R08503, EC 5.3.1.30). Catalysed by 5-deoxy-glucuronate isomerase: Gobs_2744.
1-Phosphatidyl-D-myo-inositol <=> Phosphatidyl-myo-inositol monomannoside. GDP-D-mannose + 1-Phosphatidyl-D-myo-inositol <=> GDP + Phosphatidyl-myo-inositol monomannoside (R12038, EC 2.4.1.345). Catalysed by phosphatidyl-myo-inositol alpha-mannosyltransferase: Gobs_3184.
Phosphatidyl-myo-inositol monomannoside <=> Triacylated phosphatidyl-myo-inositol monomannoside. Acyl-CoA + Phosphatidyl-myo-inositol monomannoside <=> CoA + Triacylated phosphatidyl-myo-inositol monomannoside (R12039, EC 2.3.1.265). Catalysed by phosphatidylinositol dimannoside acyltransferase: Gobs_3185.
Phosphatidyl-myo-inositol dimannoside <=> Triacylated phosphatidyl-myo-inositol dimannoside. Acyl-CoA + Phosphatidyl-myo-inositol dimannoside <=> CoA + Triacylated phosphatidyl-myo-inositol dimannoside (R12042, EC 2.3.1.265). Catalysed by phosphatidylinositol dimannoside acyltransferase: Gobs_3185.
Menaquinone <=> Menaquinol. Menaquinone + H+ + NADH <=> Menaquinol + NAD+ (R02964, EC 1.6.5.2). Catalysed by NAD(P)H dehydrogenase (quinone): Gobs_2013, Gobs_3320, Gobs_4158.
4-Hydroxybenzoate <=> 4-Hydroxybenzaldehyde. 4-Hydroxybenzaldehyde + NAD+ + H2O <=> 4-Hydroxybenzoate + NADH + H+ (R01293, EC 1.2.1.28). Catalysed by benzaldehyde dehydrogenase (NAD): Gobs_2192.
4-Hydroxybenzoate <=> 3,4-Dihydroxybenzoate. 4-Hydroxybenzoate + Oxygen + NADPH + H+ <=> 3,4-Dihydroxybenzoate + NADP+ + H2O (R01298, EC 1.14.13.2). Catalysed by p-hydroxybenzoate 3-monooxygenase: Gobs_2184.
2-Polyprenyl-6-methoxy-1,4-benzoquinone <=> 2-Polyprenyl-3-methyl-6-methoxy-1,4-benzoquinone. 2-Polyprenyl-6-methoxy-1,4-benzoquinone + S-Adenosyl-L-methionine <=> 2-Polyprenyl-3-methyl-6-methoxy-1,4-benzoquinone + S-Adenosyl-L-homocysteine (R08774). Catalysed by demethylmenaquinone methyltransferase / 2-methoxy-6-polyprenyl-1,4-benzoquinol methylase: Gobs_4560.
Links Ubiquinol and Ubiquinone. 2 Ubiquinol + Oxygen + 4 H+ <=> 2 Ubiquinone + 2 H2O + 4 H+ (R11325, EC 7.1.1.7). Catalysed by cytochrome bd ubiquinol oxidase subunit I: Gobs_2738, Gobs_3610; cytochrome bd ubiquinol oxidase subunit II: Gobs_2737, Gobs_3611.
L-Homocysteine <=> L-Methionine. S-Methyl-L-methionine + L-Homocysteine <=> 2 L-Methionine (R11063, EC 2.1.1.10). Catalysed by homocysteine S-methyltransferase: Gobs_3061.
meso-2,6-Diaminoheptanedioate <=> UDP-N-acetylmuramoyl-L-alanyl-gamma-D-glutamyl-meso-2,6-diaminopimelate. ATP + UDP-N-acetylmuramoyl-L-alanyl-D-glutamate + meso-2,6-Diaminoheptanedioate <=> ADP + Orthophosphate + UDP-N-acetylmuramoyl-L-alanyl-gamma-D-glutamyl-meso-2,6-diaminopimelate (R02788, EC 6.3.2.13). Catalysed by UDP-N-acetylmuramoyl-L-alanyl-D-glutamate--2,6-diaminopimelate ligase: Gobs_0492, Gobs_3267.
UDP-N-acetylmuramoyl-L-alanyl-gamma-D-glutamyl-meso-2,6-diaminopimelate <=> UDP-N-acetylmuramoyl-L-alanyl-D-glutamyl-6-carboxy-L-lysyl-D-alanyl-D-alanine. ATP + UDP-N-acetylmuramoyl-L-alanyl-gamma-D-glutamyl-meso-2,6-diaminopimelate + D-Alanyl-D-alanine <=> ADP + Orthophosphate + UDP-N-acetylmuramoyl-L-alanyl-D-glutamyl-6-carboxy-L-lysyl-D-alanyl-D-alanine (R04617, EC 6.3.2.10). Catalysed by UDP-N-acetylmuramoyl-tripeptide--D-alanyl-D-alanine ligase: Gobs_3266.
UDP-N-acetylmuramoyl-L-alanyl-D-glutamyl-6-carboxy-L-lysyl-D-alanyl-D-alanine <=> Undecaprenyl-diphospho-N-acetylmuramoyl-L-alanyl-D-glutamyl-meso-2,6-diaminopimeloyl-D-alanyl-D-alanine. UDP-N-acetylmuramoyl-L-alanyl-D-glutamyl-6-carboxy-L-lysyl-D-alanyl-D-alanine + di-trans,poly-cis-Undecaprenyl phosphate <=> UMP + Undecaprenyl-diphospho-N-acetylmuramoyl-L-alanyl-D-glutamyl-meso-2,6-diaminopimeloyl-D-alanyl-D-alanine (R05630, EC 2.7.8.13). Catalysed by phospho-N-acetylmuramoyl-pentapeptide-transferase: Gobs_3265.
Undecaprenyl-diphospho-N-acetylmuramoyl-L-alanyl-D-glutamyl-meso-2,6-diaminopimeloyl-D-alanyl-D-alanine <=> Undecaprenyl-diphospho-N-acetylmuramoyl-(N-acetylglucosamine)-L-alanyl-D-glutamyl-meso-2,6-diaminopimeloyl-D-alanyl-D-alanine. Undecaprenyl-diphospho-N-acetylmuramoyl-L-alanyl-D-glutamyl-meso-2,6-diaminopimeloyl-D-alanyl-D-alanine + UDP-N-acetyl-alpha-D-glucosamine <=> Undecaprenyl-diphospho-N-acetylmuramoyl-(N-acetylglucosamine)-L-alanyl-D-glutamyl-meso-2,6-diaminopimeloyl-D-alanyl-D-alanine + UDP (R05032, EC 2.4.1.227). Catalysed by UDP-N-acetylglucosamine--N-acetylmuramyl-(pentapeptide) pyrophosphoryl-undecaprenol N-acetylglucosamine transferase: Gobs_3263.
Sucrose <=> D-Glucose + D-Fructose. Sucrose + H2O <=> D-Fructose + D-Glucose (R00801, EC 3.2.1.10, 3.2.1.20). Catalysed by oligo-1,6-glucosidase: Gobs_4886; alpha-glucosidase: Gobs_1532, Gobs_1794, Gobs_2302.
Sucrose <=> D-Fructose. Sucrose + Amylose <=> D-Fructose + Amylose (R01823, EC 2.4.1.4). Catalysed by amylosucrase: Gobs_3860.
UDP-glucose <=> alpha,alpha'-Trehalose 6-phosphate. UDP-glucose + alpha-D-Glucose 6-phosphate <=> UDP + alpha,alpha'-Trehalose 6-phosphate (R02737, EC 2.4.1.15). Catalysed by trehalose 6-phosphate synthase: Gobs_5012.
alpha,alpha'-Trehalose 6-phosphate <=> alpha,alpha-Trehalose. alpha,alpha'-Trehalose 6-phosphate + H2O <=> alpha,alpha-Trehalose + Orthophosphate (R02778, EC 3.1.3.12). Catalysed by trehalose 6-phosphate phosphatase: Gobs_5011.
Cellulose <=> Cellodextrin. Cellulose + H2O <=> Cellulose + Cellodextrin (R11307, EC 3.2.1.4). Catalysed by endoglucanase: Gobs_0234.
Cellodextrin <=> Cellobiose (R11308, EC 3.2.1.4). Catalysed by endoglucanase: Gobs_0234.
D-Glucuronolactone <=> D-Glucarate. D-Glucuronolactone + NAD+ + 2 H2O <=> D-Glucarate + NADH + H+ (R02957, EC 1.2.1.3). Catalysed by aldehyde dehydrogenase (NAD+): Gobs_4391.
D-Glucarate <=> 5-Dehydro-4-deoxy-D-glucarate. D-Glucarate <=> 5-Dehydro-4-deoxy-D-glucarate + H2O (R02752, EC 4.2.1.40). Catalysed by glucarate dehydratase: Gobs_2393.
5-Dehydro-4-deoxy-D-glucarate <=> 2,5-Dioxopentanoate. 5-Dehydro-4-deoxy-D-glucarate <=> 2,5-Dioxopentanoate + H2O + CO2 (R02279, EC 4.2.1.41). Catalysed by 5-dehydro-4-deoxyglucarate dehydratase: Gobs_2392.
D-Glucarate <=> 2-Dehydro-3-deoxy-D-glucarate. D-Glucarate <=> 2-Dehydro-3-deoxy-D-glucarate + H2O (R08056, EC 4.2.1.40). Catalysed by glucarate dehydratase: Gobs_2393.
L-Arabinose <=> L-Ribulose (R01761, EC 5.3.1.4). Catalysed by L-arabinose isomerase: Gobs_0244.
O-Succinyl-L-homoserine <=> 2-Oxobutanoate. O-Succinyl-L-homoserine + H2O <=> 2-Oxobutanoate + Succinate + Ammonia (R00999, EC 2.5.1.48). Catalysed by cystathionine gamma-synthase: Gobs_4210.
O-Succinyl-L-homoserine <=> L-Homocysteine. O-Succinyl-L-homoserine + Hydrogen sulfide <=> L-Homocysteine + Succinate (R01288, EC 2.5.1.48). Catalysed by cystathionine gamma-synthase: Gobs_4210.
Toluate <=> cis-1,2-Dihydroxy-4-methylcyclohexa-3,5-diene-1-carboxylate. Toluate + Oxygen + NADPH + H+ <=> cis-1,2-Dihydroxy-4-methylcyclohexa-3,5-diene-1-carboxylate + NADP+ (R05291, EC 1.14.12.-). Catalysed by benzoate/toluate 1,2-dioxygenase subunit alpha: Gobs_1297; benzoate/toluate 1,2-dioxygenase subunit beta: Gobs_1298; benzoate/toluate 1,2-dioxygenase reductase component: Gobs_1299.
Indole-3-acetaldehyde <=> Indole-3-acetate. Indole-3-acetaldehyde + NAD+ + H2O <=> Indole-3-acetate + NADH + H+ (R02678, EC 1.2.1.3). Catalysed by aldehyde dehydrogenase (NAD+): Gobs_4391.
(Indol-3-yl)acetamide <=> Indole-3-acetate. (Indol-3-yl)acetamide + H2O <=> Indole-3-acetate + Ammonia (R03096, EC 3.5.1.4). Catalysed by amidase: Gobs_0303, Gobs_1543, Gobs_2037, Gobs_2094, Gobs_4989.
(Indol-3-yl)acetamide <=> 3-Indoleacetonitrile. (Indol-3-yl)acetamide <=> 3-Indoleacetonitrile + H2O (R04020, EC 4.2.1.84). Catalysed by nitrile hydratase subunit alpha: Gobs_2330.
Phenylacetyl-CoA <=> Phenylacetic acid. Phenylacetyl-CoA + H2O <=> Phenylacetic acid + CoA (R09840, EC 3.1.2.-). Catalysed by acyl-CoA thioesterase: Gobs_0467.
3-Oxoadipyl-CoA <=> 3-Oxoadipate. Succinyl-CoA + 3-Oxoadipate <=> Succinate + 3-Oxoadipyl-CoA (R02990, EC 2.8.3.6). Catalysed by 3-oxoadipate CoA-transferase, alpha subunit: Gobs_3086; 3-oxoadipate CoA-transferase, beta subunit: Gobs_3085.
L-Formylkynurenine <=> Formylanthranilate. L-Formylkynurenine + H2O <=> Formylanthranilate + L-Alanine (R03936, EC 3.7.1.3). Catalysed by kynureninase: Gobs_1542.
Anthranilate <=> L-Kynurenine. L-Kynurenine + H2O <=> Anthranilate + L-Alanine (R00987, EC 3.7.1.3). Catalysed by kynureninase: Gobs_1542.
3-Hydroxyanthranilate <=> Cinnavalininate. 2 3-Hydroxyanthranilate + 4 Oxygen <=> Cinnavalininate + 2 Superoxide + 2 Hydrogen peroxide + 2 H+ (R02670, EC 1.11.1.6). Catalysed by catalase: Gobs_2125.
Nicotinate D-ribonucleotide <=> Nicotinate. Nicotinate D-ribonucleotide + Diphosphate + ADP + Orthophosphate <=> Nicotinate + 5-Phospho-alpha-D-ribose 1-diphosphate + ATP + H2O + H+ (R01724, EC 6.3.4.21). Catalysed by nicotinate phosphoribosyltransferase: Gobs_1352.
Nicotinate <=> Nicotinamide. Nicotinamide + H2O <=> Nicotinate + Ammonia (R01268, EC 3.5.1.19). Catalysed by nicotinamidase/pyrazinamidase: Gobs_1351.
Nicotinate D-ribonucleotide <=> Deamino-NAD+. Deamino-NAD+ + H2O <=> AMP + Nicotinate D-ribonucleotide (R03004, EC 3.6.1.22). Catalysed by NAD+ diphosphatase: Gobs_4236.
Nicotinate D-ribonucleotide <=> Nicotinate D-ribonucleoside. Nicotinate D-ribonucleotide + H2O <=> Nicotinate D-ribonucleoside + Orthophosphate (R03346, EC 3.1.3.5). Catalysed by 5'-nucleotidase: Gobs_3391; 5'-nucleotidase: Gobs_4181.
Nicotinate D-ribonucleoside <=> Nicotinate. Nicotinate D-ribonucleoside + Orthophosphate <=> Nicotinate + alpha-D-Ribose 1-phosphate + H+ (R02295, EC 2.4.2.1). Catalysed by purine-nucleoside phosphorylase: Gobs_4378.
NAD+ <=> NADP+. ATP + NAD+ <=> ADP + NADP+ (R00104, EC 2.7.1.23). Catalysed by NAD+ kinase: Gobs_3011.
NAD+ <=> Nicotinamide. NAD+ + Histone N6-acetyl-L-lysine + H2O <=> Nicotinamide + Histone-L-lysine + O-Acetyl-ADP-ribose + H+ (R10633, EC 2.3.1.286). Catalysed by NAD-dependent protein deacetylase/lipoamidase: Gobs_2081.
NAD+ <=> Nicotinamide. NAD+ + Protein N6-acetyl-L-lysine + H2O <=> Nicotinamide + Protein lysine + O-Acetyl-ADP-ribose + H+ (R10634, EC 2.3.1.286). Catalysed by NAD-dependent protein deacetylase/lipoamidase: Gobs_2081.
NAD+ <=> NADP+. NADPH + NAD+ + H+ <=> NADP+ + NADH + H+ (R13176, EC 7.1.1.1). Catalysed by proton-translocating NAD(P)+ transhydrogenase subunit alpha: Gobs_2174; proton-translocating NAD(P)+ transhydrogenase subunit beta: Gobs_2173.
dGDP <=> dGTP. dGTP + Pyruvate <=> dGDP + Phosphoenolpyruvate (R01858, EC 2.7.1.40). Catalysed by pyruvate kinase: Gobs_3211.
dGDP <=> dGMP. ATP + dGMP <=> ADP + dGDP (R02090, EC 2.7.4.8). Catalysed by guanylate kinase: Gobs_3127.
dCDP <=> dCMP. ATP + dCMP <=> ADP + dCDP (R01665, EC 2.7.4.25). Catalysed by CMP/dCMP kinase: Gobs_2982.
Links Enzyme N6-(lipoyl)lysine + 4-Methyl-2-oxopentanoate and [Dihydrolipoyllysine-residue (2-methylpropanoyl)transferase] S-(3-methylbutanoyl)dihydrolipoyllysine. 4-Methyl-2-oxopentanoate + Enzyme N6-(lipoyl)lysine <=> [Dihydrolipoyllysine-residue (2-methylpropanoyl)transferase] S-(3-methylbutanoyl)dihydrolipoyllysine + CO2 (R01702, EC 1.2.4.4). Catalysed by 2-oxoisovalerate dehydrogenase E1 component subunit alpha: Gobs_4858; 2-oxoisovalerate dehydrogenase E1 component subunit beta: Gobs_4857.
L-Alanine <=> Pyruvate. L-Alanine + NAD+ + H2O <=> Pyruvate + Ammonia + NADH + H+ (R00396, EC 1.4.1.1). Catalysed by alanine dehydrogenase: Gobs_1930, Gobs_2995.
L-Alanine <=> D-Alanine (R00401, EC 5.1.1.1). Catalysed by alanine racemase: Gobs_4462.
(1R,6S)-1,6-Dihydroxycyclohexa-2,4-diene-1-carboxylate <=> Benzoate. Benzoate + NADPH + H+ + Oxygen <=> (1R,6S)-1,6-Dihydroxycyclohexa-2,4-diene-1-carboxylate + NADP+ (R05622, EC 1.14.12.10). Catalysed by benzoate/toluate 1,2-dioxygenase subunit alpha: Gobs_1297; benzoate/toluate 1,2-dioxygenase subunit beta: Gobs_1298; benzoate/toluate 1,2-dioxygenase reductase component: Gobs_1299.
Formate <=> CO2. Formate + NAD+ <=> H+ + CO2 + NADH (R00519, EC 1.17.1.9). Catalysed by formate dehydrogenase major subunit: Gobs_0343, Gobs_0344; formate dehydrogenase iron-sulfur subunit: Gobs_0345.
L-Citrulline <=> L-Arginine. L-Arginine + H2O <=> L-Citrulline + Ammonia (R00552, EC 3.5.3.6). Catalysed by arginine deiminase: Gobs_0245.
4-Guanidinobutanamide <=> 4-Guanidinobutanoate. 4-Guanidinobutanamide + H2O <=> 4-Guanidinobutanoate + Ammonia (R03180, EC 3.5.1.4). Catalysed by amidase: Gobs_0303, Gobs_1543, Gobs_2037, Gobs_2094, Gobs_4989.
D-Arginine <=> 5-Guanidino-2-oxopentanoate. D-Arginine + H2O + Oxygen <=> 5-Guanidino-2-oxopentanoate + Ammonia + Hydrogen peroxide (R02923, EC 1.4.3.3). Catalysed by D-amino-acid oxidase: Gobs_3505.
5-Guanidino-2-oxopentanoate <=> 4-Guanidinobutanal. 5-Guanidino-2-oxopentanoate <=> 4-Guanidinobutanal + CO2 (R03178, EC 4.1.1.75). Catalysed by 5-guanidino-2-oxopentanoate decarboxylase: Gobs_3087.
Indole <=> L-Tryptophan. L-Serine + Indole <=> L-Tryptophan + H2O (R00674, EC 4.2.1.20). Catalysed by tryptophan synthase alpha chain: Gobs_3215; tryptophan synthase beta chain: Gobs_3216; tryptophan synthase beta chain: Gobs_1707.
3-Dehydroshikimate <=> Shikimate. Shikimate + NAD+ <=> 3-Dehydroshikimate + NADH + H+ (R06847, EC 1.1.1.24). Catalysed by quinate/shikimate dehydrogenase (NAD+): Gobs_2247.
Pyridoxal phosphate <=> Pyridoxamine phosphate. Pyridoxamine phosphate + H2O + Oxygen <=> Pyridoxal phosphate + Ammonia + Hydrogen peroxide (R00277, EC 1.4.3.5). Catalysed by pyridoxamine 5'-phosphate oxidase: Gobs_0831.
Pyridoxamine phosphate <=> Pyridoxamine. ATP + Pyridoxamine <=> ADP + Pyridoxamine phosphate (R02493, EC 2.7.1.35). Catalysed by pyridoxine kinase: Gobs_2218.
D-Gluconic acid <=> 6-Phospho-D-gluconate. ATP + D-Gluconic acid <=> ADP + 6-Phospho-D-gluconate (R01737, EC 2.7.1.12). Catalysed by gluconokinase: Gobs_2151.
Thiamine <=> 5-(2-Hydroxyethyl)-4-methylthiazole + 4-Amino-5-hydroxymethyl-2-methylpyrimidine. Thiamine + H2O <=> 4-Amino-5-hydroxymethyl-2-methylpyrimidine + 5-(2-Hydroxyethyl)-4-methylthiazole + H+ (R02133, EC 3.5.99.2). Catalysed by thiaminase (transcriptional activator TenA): Gobs_0097.
N-Formyl-4-amino-5-aminomethyl-2-methylpyrimidine <=> 4-Amino-5-aminomethyl-2-methylpyrimidine. N-Formyl-4-amino-5-aminomethyl-2-methylpyrimidine + H2O <=> 4-Amino-5-aminomethyl-2-methylpyrimidine + Formate (R11313, EC 3.5.1.-). Catalysed by formylaminopyrimidine deformylase / aminopyrimidine aminohydrolase: Gobs_0096.
4-Amino-5-aminomethyl-2-methylpyrimidine <=> 4-Amino-5-hydroxymethyl-2-methylpyrimidine. 4-Amino-5-aminomethyl-2-methylpyrimidine + H2O <=> 4-Amino-5-hydroxymethyl-2-methylpyrimidine + Ammonia (R09993, EC 3.5.99.2, 3.5.99.-). Catalysed by thiaminase (transcriptional activator TenA): Gobs_0097; formylaminopyrimidine deformylase / aminopyrimidine aminohydrolase: Gobs_0096.
3-Hydroxy-9,10-secoandrosta-1,3,5(10)-triene-9,17-dione <=> 3,4-Dihydroxy-9,10-secoandrosta-1,3,5(10)-triene-9,17-dione. 3-Hydroxy-9,10-secoandrosta-1,3,5(10)-triene-9,17-dione + Reduced FMN + Oxygen <=> 3,4-Dihydroxy-9,10-secoandrosta-1,3,5(10)-triene-9,17-dione + FMN + H2O (R09819, EC 1.14.14.12). Catalysed by 3-hydroxy-9,10-secoandrosta-1,3,5(10)-triene-9,17-dione monooxygenase reductase component: Gobs_5034.
5-Methylbarbiturate <=> 3-Oxo-3-ureidoisobutyrate. 5-Methylbarbiturate + H2O <=> 3-Oxo-3-ureidoisobutyrate (R10777, EC 3.5.2.1). Catalysed by barbiturase: Gobs_0181.
Thymine <=> Thymidine. Thymidine + Orthophosphate <=> Thymine + 2-Deoxy-D-ribose 1-phosphate (R01570, EC 2.4.2.4). Catalysed by thymidine phosphorylase: Gobs_4398.
Thymidine <=> dTMP. ATP + Thymidine <=> ADP + dTMP (R01567, EC 2.7.1.21). Catalysed by thymidine kinase: Gobs_2707.
dTTP <=> dTMP. dTTP + H2O <=> dTMP + Diphosphate (R11323, EC 3.6.1.-). Catalysed by nucleoside triphosphate pyrophosphatase: Gobs_4366.
Thymidine <=> dTMP. dTMP + H2O <=> Thymidine + Orthophosphate (R01569, EC 3.1.3.5). Catalysed by 5'-nucleotidase: Gobs_3391; 5'-nucleotidase: Gobs_4181.
Pimeloyl-CoA <=> 6-Carboxyhex-2-enoyl-CoA. Pimeloyl-CoA + NAD+ <=> 6-Carboxyhex-2-enoyl-CoA + NADH + H+ (R05311, EC 1.3.1.62). Catalysed by pimeloyl-CoA dehydrogenase large subunit: Gobs_2179; pimeloyl-CoA dehydrogenase small subunit: Gobs_2178.
3-Oxopimeloyl-CoA <=> Glutaryl-CoA. 3-Oxopimeloyl-CoA + CoA <=> Glutaryl-CoA + Acetyl-CoA (R05586, EC 2.3.1.16). Catalysed by acetyl-CoA acyltransferase: Gobs_0031, Gobs_1886.
Biotin <=> Biotinyl-5'-AMP. ATP + Biotin <=> Diphosphate + Biotinyl-5'-AMP (R01074, EC 6.3.4.15). Catalysed by BirA family transcriptional regulator, biotin operon repressor / biotin---[acetyl-CoA-carboxylase] ligase: Gobs_4363.
Biotinyl-5'-AMP <=> Holo-[carboxylase]. Biotinyl-5'-AMP + Apo-[carboxylase] <=> AMP + Holo-[carboxylase] (R05145, EC 6.3.4.15). Catalysed by BirA family transcriptional regulator, biotin operon repressor / biotin---[acetyl-CoA-carboxylase] ligase: Gobs_4363.
(S)-Allantoin <=> (R)(-)-Allantoin (R03925, EC 5.1.99.3). Catalysed by allantoin racemase: Gobs_1759.
Urea <=> HCO3-. Urea + 2 H2O <=> HCO3- + 2 Ammonia (R13420, EC 3.5.1.5). Catalysed by urease subunit alpha: Gobs_0191; urease subunit beta: Gobs_0190; urease subunit gamma: Gobs_0189.
HCO3- <=> CO2. HCO3- + H+ <=> CO2 + H2O (R10092, EC 4.2.1.1). Catalysed by carbonic anhydrase: Gobs_4469.
ADP-glucose <=> alpha-Maltose 1-phosphate. ADP-glucose + D-Glucose 1-phosphate <=> ADP + alpha-Maltose 1-phosphate (R11530, EC 2.4.1.342). Catalysed by alpha-maltose-1-phosphate synthase: Gobs_1119.
alpha-Maltose 1-phosphate <=> Amylose. alpha-Maltose 1-phosphate + Amylose(n) <=> Orthophosphate + Amylose(n+2) (R09994, EC 2.4.99.16). Catalysed by starch synthase (maltosyl-transferring): Gobs_4100.
Starch <=> Dextrin. Starch <=> Dextrin + Maltose (R02112, EC 3.2.1.1, 3.2.1.2). Catalysed by beta-amylase: Gobs_2633; maltose alpha-D-glucosyltransferase / alpha-amylase: Gobs_4101.
Maltodextrin <=> Maltose. Maltodextrin + H2O <=> Maltose (R11262, EC 3.2.1.1, 3.2.1.2). Catalysed by beta-amylase: Gobs_2633; maltose alpha-D-glucosyltransferase / alpha-amylase: Gobs_4101.
Maltose <=> D-Glucose. Maltose + H2O <=> 2 D-Glucose (R00028, EC 3.2.1.20). Catalysed by alpha-glucosidase: Gobs_1532, Gobs_1794, Gobs_2302.
Maltose <=> alpha,alpha-Trehalose (R01557, EC 5.4.99.16). Catalysed by maltose alpha-D-glucosyltransferase / alpha-amylase: Gobs_4101.
Maltose <=> D-Glucose. Amylose + n D-Glucose <=> n Maltose (R05196, EC 2.4.1.25). Catalysed by 4-alpha-glucanotransferase: Gobs_3093.
Maltose <=> alpha-Maltose 1-phosphate. ATP + Maltose <=> ADP + alpha-Maltose 1-phosphate (R09945, EC 2.7.1.175). Catalysed by maltokinase: Gobs_4102.
S-Adenosyl-L-homocysteine <=> S-Inosyl-L-homocysteine. S-Adenosyl-L-homocysteine + H2O <=> S-Inosyl-L-homocysteine + Ammonia (R00193, EC 3.5.4.28). Catalysed by 5-methylthioadenosine/S-adenosylhomocysteine deaminase: Gobs_4918.
4a-Hydroxytetrahydrobiopterin <=> Dihydrobiopterin. 4a-Hydroxytetrahydrobiopterin <=> Dihydrobiopterin + H2O (R04734, EC 4.2.1.96). Catalysed by 4a-hydroxytetrahydrobiopterin dehydratase: Gobs_1071.
Tetrahydrobiopterin <=> 7,8-Dihydrobiopterin. Tetrahydrobiopterin + NADP+ <=> 7,8-Dihydrobiopterin + NADPH + H+ (R11765, EC 1.5.1.3). Catalysed by dihydrofolate reductase: Gobs_3945.
Tyramine <=> 4-Hydroxyphenylacetaldehyde. Tyramine + H2O + Oxygen <=> 4-Hydroxyphenylacetaldehyde + Ammonia + Hydrogen peroxide (R02382, EC 1.4.3.21). Catalysed by primary-amine oxidase: Gobs_1742, Gobs_1923.
1,3-Diaminopropane <=> 3-Aminopropanal. 1,3-Diaminopropane + Oxygen + H2O <=> 3-Aminopropanal + Ammonia + Hydrogen peroxide (R03139, EC 1.4.3.21). Catalysed by primary-amine oxidase: Gobs_1742, Gobs_1923.
N-Acylsphingosine <=> Glucosylceramide. Glucosylceramide + H2O <=> D-Glucose + N-Acylsphingosine (R01498, EC 3.2.1.45). Catalysed by glucosylceramidase: Gobs_1516.
Reduced FMN <=> FMN. Reduced FMN + NADP+ <=> FMN + NADPH + H+ (R05706, EC 1.5.1.38). Catalysed by FMN reductase: Gobs_2153.
Formaldehyde <=> Formate. Formaldehyde + NAD+ + H2O <=> Formate + NADH + H+ (R00604, EC 1.2.1.46). Catalysed by glutathione-independent formaldehyde dehydrogenase: Gobs_2449, Gobs_4986.
D-Galacturonate <=> D-Galactaro-1,5-lactone. D-Galacturonate + NAD+ <=> D-Galactaro-1,5-lactone + NADH + H+ (R10841, EC 1.1.1.203). Catalysed by uronate dehydrogenase: Gobs_4379.
Acetone <=> Methyl acetate. Acetone + NADPH + H+ + Oxygen <=> Methyl acetate + NADP+ + H2O (R10704, EC 1.14.13.226). Catalysed by acetone monooxygenase (methyl acetate-forming): Gobs_1837.
Molybdoenzyme molybdenum cofactor <=> Guanylyl molybdenum cofactor. Molybdoenzyme molybdenum cofactor + GTP <=> Guanylyl molybdenum cofactor + Diphosphate (R11581, EC 2.7.7.77). Catalysed by molybdenum cofactor guanylyltransferase: Gobs_4474.
Dopamine <=> 3,4-Dihydroxyphenylacetaldehyde. Dopamine + H2O + Oxygen <=> 3,4-Dihydroxyphenylacetaldehyde + Ammonia + Hydrogen peroxide (R04300, EC 1.4.3.21). Catalysed by primary-amine oxidase: Gobs_1742, Gobs_1923.
5-Oxoproline <=> L-Glutamate. ATP + 5-Oxoproline + 2 H2O <=> ADP + Orthophosphate + L-Glutamate (R00251, EC 3.5.2.9). Catalysed by 5-oxoprolinase (ATP-hydrolysing) subunit A: Gobs_2198.
Propanoate <=> Propanoyl-CoA. ATP + Propanoate + CoA <=> ADP + Orthophosphate + Propanoyl-CoA (R00920, EC 6.2.1.13). Catalysed by acetate---CoA ligase (ADP-forming): Gobs_3774.
Propanoate <=> Propanoyl-CoA. ATP + Propanoate + CoA <=> AMP + Diphosphate + Propanoyl-CoA (R00925, EC 6.2.1.1). Catalysed by acetyl-CoA synthetase: Gobs_0526, Gobs_2378.
Propanoate <=> Propanoyl-CoA. Acetyl-CoA + Propanoate <=> Acetate + Propanoyl-CoA (R00928, EC 2.8.3.1). Catalysed by propionate CoA-transferase: Gobs_3438.
D-Tagatose 6-phosphate <=> D-Tagatose 1,6-bisphosphate. D-Tagatose 6-phosphate + ATP <=> D-Tagatose 1,6-bisphosphate + ADP (R03236, EC 2.7.1.11). Catalysed by 6-phosphofructokinase 1: Gobs_2799; ATP-dependent phosphofructokinase / diphosphate-dependent phosphofructokinase: Gobs_2244, Gobs_3319.
D-Tagatose 6-phosphate <=> D-Tagatose 1,6-bisphosphate. CTP + D-Tagatose 6-phosphate <=> CDP + D-Tagatose 1,6-bisphosphate (R03237, EC 2.7.1.11). Catalysed by 6-phosphofructokinase 1: Gobs_2799.
D-Tagatose 6-phosphate <=> D-Tagatose 1,6-bisphosphate. UTP + D-Tagatose 6-phosphate <=> UDP + D-Tagatose 1,6-bisphosphate (R03238, EC 2.7.1.11). Catalysed by 6-phosphofructokinase 1: Gobs_2799.
D-Tagatose 6-phosphate <=> D-Tagatose 1,6-bisphosphate. ITP + D-Tagatose 6-phosphate <=> IDP + D-Tagatose 1,6-bisphosphate (R03239, EC 2.7.1.11). Catalysed by 6-phosphofructokinase 1: Gobs_2799.
myo-Inositol 4-phosphate <=> myo-Inositol. myo-Inositol 4-phosphate + H2O <=> myo-Inositol + Orthophosphate (R01186, EC 3.1.3.25). Catalysed by myo-inositol-1(or 4)-monophosphatase: Gobs_1866.
Glycerone <=> Glycerone phosphate. Phosphoenolpyruvate + Glycerone <=> Pyruvate + Glycerone phosphate (R01012, EC 2.7.1.121). Catalysed by phosphoenolpyruvate---glycerone phosphotransferase subunit DhaK: Gobs_2347; phosphoenolpyruvate---glycerone phosphotransferase subunit DhaL: Gobs_2346; phosphoenolpyruvate---glycerone phosphotransferase subunit DhaM: Gobs_2345.
4-Aminobutyraldehyde <=> 4-Aminobutanoate. 4-Aminobutyraldehyde + NADP+ + H2O <=> 4-Aminobutanoate + NADPH + H+ (R01986, EC 1.2.1.3). Catalysed by aldehyde dehydrogenase (NAD+): Gobs_4391.
4-Aminobutyraldehyde <=> 4-Aminobutanoate. 4-Aminobutyraldehyde + NAD+ + H2O <=> 4-Aminobutanoate + NADH + H+ (R02549, EC 1.2.1.3). Catalysed by aldehyde dehydrogenase (NAD+): Gobs_4391.
N-Methylputrescine <=> 1-Methylpyrrolinium. N-Methylputrescine + Oxygen + H+ <=> 1-Methylpyrrolinium + Hydrogen peroxide + Ammonia (R04027, EC 1.4.3.21). Catalysed by primary-amine oxidase: Gobs_1742, Gobs_1923.
3,4-Dihydroxymandelaldehyde <=> 3,4-Dihydroxyphenylethyleneglycol. 3,4-Dihydroxyphenylethyleneglycol + NAD+ <=> 3,4-Dihydroxymandelaldehyde + NADH + H+ (R04880, EC 1.1.1.1). Catalysed by alcohol dehydrogenase, propanol-preferring: Gobs_3710, Gobs_4903.
Creatinine <=> N-Methylhydantoin. Creatinine + H2O <=> N-Methylhydantoin + Ammonia (R02922, EC 3.5.4.21). Catalysed by cytosine/creatinine deaminase: Gobs_0864.
N-Methylhydantoin <=> N-Carbamoylsarcosine. ATP + N-Methylhydantoin + 2 H2O <=> ADP + Orthophosphate + N-Carbamoylsarcosine (R03187, EC 3.5.2.14). Catalysed by N-methylhydantoinase A: Gobs_0124; N-methylhydantoinase B: Gobs_0123.
L-Glutamate 5-semialdehyde <=> L-Glutamate. L-Glutamate 5-semialdehyde + NAD+ + H2O <=> L-Glutamate + NADH + H+ (R00245, EC 1.2.1.88). Catalysed by 1-pyrroline-5-carboxylate dehydrogenase: Gobs_1425.
3'-Phosphoadenylyl sulfate <=> Adenylyl sulfate. 3'-Phosphoadenylyl sulfate + H2O <=> Adenylyl sulfate + Orthophosphate (R00508, EC 3.1.3.7). Catalysed by 3'(2'), 5'-bisphosphate nucleotidase: Gobs_0842, Gobs_4660; bifunctional oligoribonuclease and PAP phosphatase NrnA: Gobs_3962.
Parapyruvate <=> Pyruvate. Parapyruvate <=> 2 Pyruvate (R00008, EC 4.1.3.17). Catalysed by 4-hydroxy-4-methyl-2-oxoglutarate aldolase: Gobs_2521.
D-Galactose <=> D-Tagatose (R13545, EC 5.3.1.4). Catalysed by L-arabinose isomerase: Gobs_0244.
UDP-L-arabinose <=> UDP-L-arabinofuranose (R09009, EC 5.4.99.9). Catalysed by UDP-galactopyranose mutase: Gobs_4319.
sn-Glycerol 3-phosphate <=> Glycerol. sn-Glycerol 3-phosphate + H2O <=> Glycerol + Orthophosphate (R00841, EC 3.1.3.21). Catalysed by glycerol-1-phosphatase: Gobs_3015.
sn-Glycerol 3-phosphate <=> Glycerone phosphate. sn-Glycerol 3-phosphate + NAD+ <=> Glycerone phosphate + NADH + H+ (R00842, EC 1.1.1.94). Catalysed by glycerol-3-phosphate dehydrogenase (NAD(P)+): Gobs_4047.
sn-Glycerol 3-phosphate <=> Glycerone phosphate. sn-Glycerol 3-phosphate + NADP+ <=> Glycerone phosphate + NADPH + H+ (R00844, EC 1.1.1.94). Catalysed by glycerol-3-phosphate dehydrogenase (NAD(P)+): Gobs_4047.
sn-Glycerol 3-phosphate <=> Glycerol. ATP + Glycerol <=> ADP + sn-Glycerol 3-phosphate (R00847, EC 2.7.1.30). Catalysed by glycerol kinase: Gobs_5040, Gobs_5042.
sn-Glycerol 3-phosphate <=> Glycerone phosphate. sn-Glycerol 3-phosphate + FAD <=> Glycerone phosphate + FADH2 (R00848, EC 1.1.5.3). Catalysed by glycerol-3-phosphate dehydrogenase: Gobs_5038.
cis-4-Hydroxy-D-proline <=> 1-Pyrroline-4-hydroxy-2-carboxylate. cis-4-Hydroxy-D-proline + Oxygen <=> 1-Pyrroline-4-hydroxy-2-carboxylate + Hydrogen peroxide (R04221, EC 1.4.3.3). Catalysed by D-amino-acid oxidase: Gobs_3505.
Ethanolamine <=> Acetaldehyde. Ethanolamine <=> Acetaldehyde + Ammonia (R00749, EC 4.3.1.7). Catalysed by ethanolamine ammonia-lyase large subunit: Gobs_3631; ethanolamine ammonia-lyase small subunit: Gobs_3630.
CDP-diacylglycerol <=> Phosphatidylglycerophosphate. CDP-diacylglycerol + sn-Glycerol 3-phosphate <=> CMP + Phosphatidylglycerophosphate (R01801, EC 2.7.8.5). Catalysed by CDP-diacylglycerol---glycerol-3-phosphate 3-phosphatidyltransferase: Gobs_3938.
CDP-diacylglycerol + Phosphatidylglycerol <=> Cardiolipin. Phosphatidylglycerol + CDP-diacylglycerol <=> Cardiolipin + CMP (R02030, EC 2.7.8.41). Catalysed by cardiolipin synthase (CMP-forming): Gobs_2731.
D-Glucose 6-phosphate <=> D-Glucose. ATP + D-Glucose <=> ADP + D-Glucose 6-phosphate (R00299, EC 2.7.1.2). Catalysed by glucokinase: Gobs_3326.
D-Glucose 6-phosphate <=> D-Fructose 6-phosphate (R00771, EC 5.3.1.9). Catalysed by glucose-6-phosphate isomerase: Gobs_2056, Gobs_2191.
D-Glucose 6-phosphate <=> 1D-myo-Inositol 3-phosphate (R07324, EC 5.5.1.4). Catalysed by myo-inositol-1-phosphate synthase: Gobs_1026, Gobs_5074.
D-Ornithine <=> 5-Amino-2-oxopentanoic acid. D-Ornithine + H2O + Oxygen <=> 5-Amino-2-oxopentanoic acid + Ammonia + Hydrogen peroxide (R02457, EC 1.4.3.3). Catalysed by D-amino-acid oxidase: Gobs_3505.
D-Ornithine <=> D-Arginine. D-Arginine + H2O <=> D-Ornithine + Urea (R02458, EC 3.5.3.10). Catalysed by guanidinobutyrase / D-arginase: Gobs_1728.
Glutathione <=> Cys-Gly. Glutathione + H2O <=> Cys-Gly + L-Glutamate (R00494, EC 3.4.19.13). Catalysed by gamma-glutamyltranspeptidase / glutathione hydrolase: Gobs_1089, Gobs_2332.
Cys-Gly <=> Glycine + L-Cysteine. Cys-Gly + H2O <=> L-Cysteine + Glycine (R00899, EC 3.4.11.1, 3.4.11.2). Catalysed by leucyl aminopeptidase: Gobs_1104, Gobs_3358; aminopeptidase N: Gobs_1546.
Glutathione <=> (5-L-Glutamyl)-L-amino acid. Glutathione + L-Amino acid <=> Cys-Gly + (5-L-Glutamyl)-L-amino acid (R01262, EC 2.3.2.2). Catalysed by gamma-glutamyltranspeptidase / glutathione hydrolase: Gobs_1089, Gobs_2332.
R-S-Glutathione <=> R-S-Cysteinylglycine. R-S-Glutathione + H2O <=> R-S-Cysteinylglycine + L-Glutamate (R03916, EC 2.3.2.2). Catalysed by gamma-glutamyltranspeptidase / glutathione hydrolase: Gobs_1089, Gobs_2332.
R-S-Cysteinylglycine <=> S-Substituted L-cysteine. R-S-Cysteinylglycine + H2O <=> S-Substituted L-cysteine + Glycine (R04951, EC 3.4.11.1, 3.4.11.2). Catalysed by leucyl aminopeptidase: Gobs_1104, Gobs_3358; aminopeptidase N: Gobs_1546.
Glutathione disulfide <=> Glutathione. Hydrogen peroxide + 2 Glutathione <=> Glutathione disulfide + 2 H2O (R00274, EC 1.11.1.9). Catalysed by glutathione peroxidase: Gobs_4894.
Nitroalkane <=> Nitrite. Ethylnitronate + Oxygen + Reduced FMN <=> Acetaldehyde + Nitrite + FMN + H2O (R00025, EC 1.13.12.16). Catalysed by nitronate monooxygenase: Gobs_4881.
4-Carboxy-4-hydroxy-2-oxoadipate <=> Oxaloacetate. 4-Carboxy-4-hydroxy-2-oxoadipate <=> Oxaloacetate + Pyruvate (R00350, EC 4.1.3.17). Catalysed by 4-hydroxy-4-methyl-2-oxoglutarate aldolase: Gobs_2521.

Name of this pathway: Metabolic pathways - Geodermatophilus obscurus
KEGG pathway gob01100
